# Carbon metabolism - Methylomonas sp. LW13
KEGG pathway metl01200
Organism: Methylomonas sp. LW13 (Prokaryotes > Bacteria > other Gammaproteobacteria > Methylomonas)
Projected from a reference pathway through KEGG orthologs, so not all of it need apply to this organism.
Class: Pathway map

Pentose phosphate pathway (Pentose phosphate cycle) (module M00004, complete in this genome):
1. beta-D-Glucose 6-phosphate => D-Glucono-1,5-lactone 6-phosphate. beta-D-Glucose 6-phosphate + NADP+ <=> D-Glucono-1,5-lactone 6-phosphate + NADPH + H+ (R02736, EC 1.1.1.363, 1.1.1.49). Catalysed by glucose-6-phosphate 1-dehydrogenase: U737_03590, zwf (U737_16495). Alternatively: beta-D-Glucose 6-phosphate + NAD+ <=> D-Glucono-1,5-lactone 6-phosphate + NADH + H+ (R10907, EC 1.1.1.363). Catalysed by glucose-6-phosphate 1-dehydrogenase: U737_03590, zwf.
2. D-Glucono-1,5-lactone 6-phosphate => 6-Phospho-D-gluconate. D-Glucono-1,5-lactone 6-phosphate + H2O <=> 6-Phospho-D-gluconate (R02035, EC 3.1.1.31). Catalysed by 6-phosphogluconolactonase: pgl (U737_16500).
3. 6-Phospho-D-gluconate => D-Ribulose 5-phosphate. 6-Phospho-D-gluconate + NADP+ <=> D-Ribulose 5-phosphate + CO2 + NADPH + H+ (R01528, EC 1.1.1.44). Catalysed by 6-phosphogluconate dehydrogenase: gnd (U737_16510). Alternatively: 6-Phospho-D-gluconate + NAD+ <=> D-Ribulose 5-phosphate + CO2 + NADH + H+ (R10221, EC 1.1.1.343). Catalysed by 6-phosphogluconate dehydrogenase: gnd.
4. D-Ribulose 5-phosphate <=> D-Xylulose 5-phosphate (R01529, EC 5.1.3.1). Catalysed by ribulose-phosphate 3-epimerase: U737_16565.
5. From the product of step 3: D-Ribulose 5-phosphate <=> D-Ribose 5-phosphate. D-Ribose 5-phosphate <=> D-Ribulose 5-phosphate (R01056, EC 5.3.1.6). Catalysed by ribose 5-phosphate isomerase A: rpiA (U737_05260), rpiA (U737_09515).
6. D-Ribose 5-phosphate + D-Xylulose 5-phosphate <=> Sedoheptulose 7-phosphate + D-Glyceraldehyde 3-phosphate. Sedoheptulose 7-phosphate + D-Glyceraldehyde 3-phosphate <=> D-Ribose 5-phosphate + D-Xylulose 5-phosphate (R01641, EC 2.2.1.1). Catalysed by transketolase: U737_03395, U737_03400, tkt (U737_21895), tkt (U737_22205).
7. Sedoheptulose 7-phosphate + D-Glyceraldehyde 3-phosphate <=> D-Erythrose 4-phosphate + D-Fructose 6-phosphate (R08575, EC 2.2.1.2). Catalysed by transaldolase: U737_22195.
8. D-Erythrose 4-phosphate + D-Xylulose 5-phosphate <=> D-Fructose 6-phosphate + D-Glyceraldehyde 3-phosphate. D-Fructose 6-phosphate + D-Glyceraldehyde 3-phosphate <=> D-Erythrose 4-phosphate + D-Xylulose 5-phosphate (R01067, EC 2.2.1.1). Catalysed by transketolase: U737_03395, U737_03400, tkt.
9. D-Fructose 6-phosphate <=> alpha-D-Glucose 6-phosphate. alpha-D-Glucose 6-phosphate <=> D-Fructose 6-phosphate (R13199, EC 5.3.1.9). Catalysed by glucose-6-phosphate isomerase: U737_01905.
10. alpha-D-Glucose 6-phosphate <=> beta-D-Glucose 6-phosphate (R02739, EC 5.3.1.9). Catalysed by glucose-6-phosphate isomerase: U737_01905.

Citrate cycle (TCA cycle, Krebs cycle) (module M00009, complete in this genome):
1. Acetyl-CoA + Oxaloacetate <=> Citrate. Citrate + CoA <=> Acetyl-CoA + H2O + Oxaloacetate (R00351, EC 2.3.3.1). Catalysed by citrate synthase: gltA (U737_01555), U737_08430.
2. Citrate => Isocitrate. Citrate <=> cis-Aconitate + H2O (R01325, EC 4.2.1.3). Catalysed by aconitate hydratase 2 / 2-methylisocitrate dehydratase: acnB (U737_11865). Then: Isocitrate <=> cis-Aconitate + H2O (R01900, EC 4.2.1.3). Catalysed by aconitate hydratase 2 / 2-methylisocitrate dehydratase: acnB. Alternatively: Citrate <=> Isocitrate (R01324, EC 4.2.1.3). Catalysed by aconitate hydratase 2 / 2-methylisocitrate dehydratase: acnB.
3. Isocitrate => 2-Oxoglutarate. Isocitrate + NADP+ <=> Oxalosuccinate + NADPH + H+ (R01899, EC 1.1.1.42). Catalysed by isocitrate dehydrogenase: U737_01595. Then: Oxalosuccinate <=> 2-Oxoglutarate + CO2 (R00268, EC 1.1.1.42). Catalysed by isocitrate dehydrogenase: U737_01595. Alternatively: Isocitrate + NADP+ <=> 2-Oxoglutarate + CO2 + NADPH + H+ (R00267, EC 1.1.1.42). Catalysed by isocitrate dehydrogenase: U737_01595. Alternatively: Isocitrate + NAD+ <=> 2-Oxoglutarate + CO2 + NADH + H+ (R00709, EC 1.1.1.41). Catalysed by isocitrate dehydrogenase (NAD+): U737_11875.
4. 2-Oxoglutarate + Enzyme N6-(lipoyl)lysine => [Dihydrolipoyllysine-residue succinyltransferase] S-succinyldihydrolipoyllysine. 2-Oxoglutarate + Thiamin diphosphate <=> 3-Carboxy-1-hydroxypropyl-ThPP + CO2 (R00621, EC 1.2.4.2). Catalysed by 2-oxoglutarate dehydrogenase E1 component: U737_09765. Then: 3-Carboxy-1-hydroxypropyl-ThPP + Enzyme N6-(lipoyl)lysine <=> [Dihydrolipoyllysine-residue succinyltransferase] S-succinyldihydrolipoyllysine + Thiamin diphosphate (R03316, EC 1.2.4.2). Catalysed by 2-oxoglutarate dehydrogenase E1 component: U737_09765. Alternatively: 2-Oxoglutarate + Enzyme N6-(lipoyl)lysine <=> [Dihydrolipoyllysine-residue succinyltransferase] S-succinyldihydrolipoyllysine + CO2 (R01700, EC 1.2.4.2). Catalysed by 2-oxoglutarate dehydrogenase E1 component: U737_09765.
5. [Dihydrolipoyllysine-residue succinyltransferase] S-succinyldihydrolipoyllysine => Succinyl-CoA + Enzyme N6-(dihydrolipoyl)lysine. Succinyl-CoA + Enzyme N6-(dihydrolipoyl)lysine <=> CoA + [Dihydrolipoyllysine-residue succinyltransferase] S-succinyldihydrolipoyllysine (R02570, EC 2.3.1.61). Catalysed by 2-oxoglutarate dehydrogenase E2 component (dihydrolipoamide succinyltransferase): odhB (U737_09760).
6. Enzyme N6-(dihydrolipoyl)lysine => Enzyme N6-(lipoyl)lysine. Enzyme N6-(dihydrolipoyl)lysine + NAD+ <=> Enzyme N6-(lipoyl)lysine + NADH + H+ (R07618, EC 1.8.1.4). Catalysed by dihydrolipoyl dehydrogenase: lpdA (U737_01210).
7. Succinyl-CoA <=> Succinate. ATP + Succinate + CoA <=> ADP + Orthophosphate + Succinyl-CoA (R00405, EC 6.2.1.5). Catalysed by succinyl-CoA synthetase alpha subunit: sucD (U737_04115); succinyl-CoA synthetase beta subunit: U737_04120.
8. Succinate <=> Fumarate. Quinone + Succinate <=> Hydroquinone + Fumarate (R02164, EC 1.3.5.1). Catalysed by succinate dehydrogenase flavoprotein subunit: U737_08450; succinate dehydrogenase iron-sulfur subunit: U737_08455; succinate dehydrogenase cytochrome b subunit: sdhC (U737_08440); succinate dehydrogenase membrane anchor subunit: sdhD (U737_08445).
9. Fumarate <=> (S)-Malate. (S)-Malate <=> Fumarate + H2O (R01082, EC 4.2.1.2). Catalysed by fumarate hydratase, class I: U737_23430.
10. (S)-Malate <=> Oxaloacetate. (S)-Malate + NAD+ <=> Oxaloacetate + NADH + H+ (R00342, EC 1.1.1.37). Catalysed by malate dehydrogenase: U737_08945.

Glycolysis, core module involving three-carbon compounds (module M00002, complete in this genome):
1. Glycerone phosphate <=> D-Glyceraldehyde 3-phosphate. D-Glyceraldehyde 3-phosphate <=> Glycerone phosphate (R01015, EC 5.3.1.1). Catalysed by triosephosphate isomerase (TIM): U737_18035.
2. D-Glyceraldehyde 3-phosphate <=> 3-Phospho-D-glyceroyl phosphate. D-Glyceraldehyde 3-phosphate + Orthophosphate + NAD+ <=> 3-Phospho-D-glyceroyl phosphate + NADH + H+ (R01061, EC 1.2.1.12). Catalysed by glyceraldehyde 3-phosphate dehydrogenase (phosphorylating): U737_04445, gap (U737_07370).
3. 3-Phospho-D-glyceroyl phosphate <=> 3-Phospho-D-glycerate. ATP + 3-Phospho-D-glycerate <=> ADP + 3-Phospho-D-glyceroyl phosphate (R01512, EC 2.7.2.3). Catalysed by phosphoglycerate kinase: pgk (U737_19205).
4. 3-Phospho-D-glycerate <=> 2-Phospho-D-glycerate. 2-Phospho-D-glycerate <=> 3-Phospho-D-glycerate (R01518, EC 5.4.2.12). Catalysed by 2,3-bisphosphoglycerate-independent phosphoglycerate mutase: U737_21055.
5. 2-Phospho-D-glycerate <=> Phosphoenolpyruvate. 2-Phospho-D-glycerate <=> Phosphoenolpyruvate + H2O (R00658, EC 4.2.1.11). Catalysed by enolase 1/2/3: U737_05695.
6. Phosphoenolpyruvate => Pyruvate. ATP + Pyruvate <=> ADP + Phosphoenolpyruvate (R00200, EC 2.7.1.40). Catalysed by pyruvate kinase: pyk (U737_07375).

Entner-Doudoroff pathway, glucose-6P => glyceraldehyde-3P + pyruvate (module M00008, complete in this genome):
1. beta-D-Glucose 6-phosphate => D-Glucono-1,5-lactone 6-phosphate. Reaction R02736 (U737_03590, zwf), as in step 1 of module M00004.
2. D-Glucono-1,5-lactone 6-phosphate => 6-Phospho-D-gluconate. Reaction R02035 (pgl), as in step 2 of module M00004.
3. 6-Phospho-D-gluconate => 2-Dehydro-3-deoxy-6-phospho-D-gluconate. 6-Phospho-D-gluconate <=> 2-Dehydro-3-deoxy-6-phospho-D-gluconate + H2O (R02036, EC 4.2.1.12). Catalysed by phosphogluconate dehydratase: U737_16505.
4. 2-Dehydro-3-deoxy-6-phospho-D-gluconate <=> D-Glyceraldehyde 3-phosphate + Pyruvate (R05605, EC 4.1.2.14). Catalysed by 2-dehydro-3-deoxyphosphogluconate aldolase / (4S)-4-hydroxy-2-oxoglutarate aldolase: U737_16515.

Glycine cleavage system (module M00621, complete in this genome):
1. Glycine + Lipoylprotein <=> [Protein]-S8-aminomethyldihydrolipoyllysine + CO2 (R03425, EC 1.4.4.2). Catalysed by glycine cleavage system P protein (glycine dehydrogenase): gcvP (U737_03935).
2. [Protein]-S8-aminomethyldihydrolipoyllysine + Tetrahydrofolate <=> Dihydrolipoylprotein + 5,10-Methylenetetrahydrofolate + Ammonia (R04125, EC 2.1.2.10). Catalysed by glycine cleavage system T protein (aminomethyltransferase): gcvT (U737_03930).
3. Dihydrolipoylprotein => Lipoylprotein. Dihydrolipoylprotein + NAD+ <=> Lipoylprotein + NADH + H+ (R03815, EC 1.8.1.4). Catalysed by dihydrolipoyl dehydrogenase: lpdA.
4. From the substrate of step 2: Glycine + Tetrahydrofolate => Ammonia + 5,10-Methylenetetrahydrofolate. Glycine + Tetrahydrofolate + NAD+ <=> 5,10-Methylenetetrahydrofolate + Ammonia + CO2 + NADH + H+ (R01221, EC 1.4.1.27). Catalysed by glycine cleavage system P protein (glycine dehydrogenase): gcvP; dihydrolipoyl dehydrogenase: lpdA; glycine cleavage system T protein (aminomethyltransferase): gcvT; glycine cleavage system H protein: gcvH (U737_20960).

Serine biosynthesis, glycerate-3P => serine (module M00020, complete in this genome):
1. 3-Phospho-D-glycerate => 3-Phosphonooxypyruvate. 3-Phospho-D-glycerate + NAD+ <=> 3-Phosphonooxypyruvate + NADH + H+ (R01513, EC 1.1.1.95). Catalysed by D-3-phosphoglycerate dehydrogenase / 2-oxoglutarate reductase: U737_19710.
2. 3-Phosphonooxypyruvate => O-Phospho-L-serine. O-Phospho-L-serine + 2-Oxoglutarate <=> 3-Phosphonooxypyruvate + L-Glutamate (R04173, EC 2.6.1.52). Catalysed by phosphoserine aminotransferase: serC (U737_14540).
3. O-Phospho-L-serine => L-Serine. O-Phospho-L-serine + H2O <=> L-Serine + Orthophosphate (R00582, EC 3.1.3.3). Catalysed by phosphoserine phosphatase: U737_19705.

Methane oxidation, methanotroph, methane => formaldehyde (module M00174, complete in this genome):
1. Methane => Methanol. Methane + Oxygen + NADH + H+ <=> Methanol + NAD+ + H2O (R01142, EC 1.14.13.25). Catalysed by methane monooxygenase component A alpha chain: U737_00805; methane monooxygenase component A beta chain: U737_00800; methane monooxygenase component A gamma chain: U737_00790; methane monooxygenase regulatory protein B: U737_00795; methane monooxygenase component C: U737_00780; methane monooxygenase component D: mmoD (U737_00785). Alternatively: Methane + Hydroquinone + Oxygen <=> Methanol + Quinone + H2O (R09518, EC 1.14.18.3). Catalysed by methane monooxygenase subunit A: U737_00525, U737_22530; methane/ammonia monooxygenase subunit B: U737_00530, U737_22525; methane/ammonia monooxygenase subunit C: U737_00535, U737_22535.
2. Methanol => Formaldehyde. Methanol + 2 Ferricytochrome cL <=> Formaldehyde + 2 Ferrocytochrome cL + 2 H+ (R01146, EC 1.1.2.7). Catalysed by methanol dehydrogenase (cytochrome c) subunit 1: U737_12050; methanol dehydrogenase (cytochrome c) subunit 2: U737_12035.

Pyruvate oxidation, pyruvate => acetyl-CoA (module M00307, complete in this genome):
1. Pyruvate + Thiamin diphosphate => 2-(alpha-Hydroxyethyl)thiamine diphosphate. Pyruvate + Thiamin diphosphate <=> 2-(alpha-Hydroxyethyl)thiamine diphosphate + CO2 (R00014, EC 1.2.4.1). Catalysed by pyruvate dehydrogenase E1 component: aceE (U737_01240).
2. 2-(alpha-Hydroxyethyl)thiamine diphosphate + Enzyme N6-(lipoyl)lysine <=> [Dihydrolipoyllysine-residue acetyltransferase] S-acetyldihydrolipoyllysine + Thiamin diphosphate (R03270, EC 1.2.4.1). Catalysed by pyruvate dehydrogenase E1 component: aceE.
3. [Dihydrolipoyllysine-residue acetyltransferase] S-acetyldihydrolipoyllysine => Acetyl-CoA + Enzyme N6-(dihydrolipoyl)lysine. Acetyl-CoA + Enzyme N6-(dihydrolipoyl)lysine <=> CoA + [Dihydrolipoyllysine-residue acetyltransferase] S-acetyldihydrolipoyllysine (R02569, EC 2.3.1.12). Catalysed by pyruvate dehydrogenase E2 component (dihydrolipoyllysine-residue acetyltransferase): U737_01235.
- Alternative to steps 1-3: Pyruvate => Acetyl-CoA. Pyruvate + CoA + NAD+ <=> Acetyl-CoA + CO2 + NADH + H+ (R00209, EC 1.2.1.104). Catalysed by pyruvate dehydrogenase E1 component: aceE; dihydrolipoyl dehydrogenase: lpdA; pyruvate dehydrogenase E2 component (dihydrolipoyllysine-residue acetyltransferase): U737_01235. Alternatively: 2 Reduced ferredoxin + Acetyl-CoA + CO2 + 2 H+ <=> 2 Oxidized ferredoxin + Pyruvate + CoA (R01196, EC 1.2.7.1). Catalysed by pyruvate-ferredoxin/flavodoxin oxidoreductase: nifJ (U737_16130). Alternatively: Pyruvate + CoA + Oxidized flavodoxin <=> Acetyl-CoA + CO2 + Reduced flavodoxin (R10866, EC 1.2.8.1). Catalysed by pyruvate-ferredoxin/flavodoxin oxidoreductase: nifJ.
4. Enzyme N6-(dihydrolipoyl)lysine => Enzyme N6-(lipoyl)lysine. Reaction R07618 (lpdA), as in step 6 of module M00009.

Cysteine biosynthesis, serine => cysteine (module M00021, complete in this genome):
1. L-Serine => O-Acetyl-L-serine. L-Serine + Acetyl-CoA <=> O-Acetyl-L-serine + CoA (R00586, EC 2.3.1.30). Catalysed by serine O-acetyltransferase: U737_10760, cysE (U737_17095), cysE (U737_20455).
2. O-Acetyl-L-serine + Hydrogen sulfide => L-Cysteine. O-Acetyl-L-serine + Hydrogen sulfide <=> L-Cysteine + Acetate (R00897, EC 2.5.1.47). Catalysed by cysteine synthase: cysK (U737_07000), cysK (U737_10765), cysK (U737_14245).

Phosphate acetyltransferase-acetate kinase pathway, acetyl-CoA => acetate (module M00579, complete in this genome):
1. Acetyl-CoA <=> Acetyl phosphate. Acetyl-CoA + Orthophosphate <=> CoA + Acetyl phosphate (R00230, EC 2.3.1.8). Catalysed by phosphate acetyltransferase: U737_16670.
2. Acetyl phosphate <=> Acetate. ATP + Acetate <=> ADP + Acetyl phosphate (R00315, EC 2.7.2.1). Catalysed by acetate kinase: U737_16680.

Reductive citrate cycle (Arnon-Buchanan cycle) (module M00173, partly present):
1. Acetyl-CoA <=> Pyruvate. Reaction R01196 (nifJ), as in the alternative to steps 1-3 of module M00307. Alternatively: Reaction R10866 (nifJ), as in the alternative to steps 1-3 of module M00307.
2. Pyruvate => Phosphoenolpyruvate. ATP + Pyruvate + H2O <=> AMP + Phosphoenolpyruvate + Orthophosphate (R00199, EC 2.7.9.2). Catalysed by pyruvate, water dikinase: U737_08055. Alternatively: ATP + Pyruvate + Orthophosphate <=> AMP + Phosphoenolpyruvate + Diphosphate (R00206, EC 2.7.9.1). Catalysed by pyruvate, orthophosphate dikinase: U737_08415.
3. Phosphoenolpyruvate => Oxaloacetate. Orthophosphate + Oxaloacetate <=> H2O + Phosphoenolpyruvate + CO2 (R00345, EC 4.1.1.31). Catalysed by phosphoenolpyruvate carboxylase: U737_09435.
- Alternative to steps 2-3: Pyruvate => Oxaloacetate. ATP + Pyruvate + HCO3- <=> ADP + Orthophosphate + Oxaloacetate (R00344, EC 6.4.1.1). Catalysed by pyruvate carboxylase subunit A: U737_02025; pyruvate carboxylase subunit B: oadA (U737_02020).
4. Oxaloacetate <=> (S)-Malate. Reaction R00342 (U737_08945), as in step 10 of module M00009.
5. (S)-Malate <=> Fumarate. Reaction R01082 (U737_23430), as in step 9 of module M00009.
6. Fumarate <=> Succinate. Reaction R02164 (U737_08450, U737_08455, sdhC, sdhD), as in step 8 of module M00009.
7. Succinate <=> Succinyl-CoA. Reaction R00405 (sucD, U737_04120), as in step 7 of module M00009.
8. Succinyl-CoA <=> 2-Oxoglutarate. Reaction R01197. No gene is listed for this step.
9. 2-Oxoglutarate <=> Isocitrate. Reaction R00267 (U737_01595), as in step 3 of module M00009.
10. Isocitrate => cis-Aconitate. Reaction R01900 (acnB), as in step 2 of module M00009.
11. cis-Aconitate => Citrate. Reaction R01325 (acnB), as in step 2 of module M00009.
12. Citrate => (3S)-Citryl-CoA. Reaction R01322. No gene is listed for this step.
13. (3S)-Citryl-CoA => Oxaloacetate + Acetyl-CoA. Reaction R00354. No gene is listed for this step.

Reductive pentose phosphate cycle (Calvin cycle) (module M00165, partly present):
1. CO2 + D-Ribulose 1,5-bisphosphate => 3-Phospho-D-glycerate. Reaction R00024. No gene is listed for this step.
2. 3-Phospho-D-glycerate <=> 3-Phospho-D-glyceroyl phosphate. Reaction R01512 (pgk), as in step 3 of module M00002.
3. 3-Phospho-D-glyceroyl phosphate <=> D-Glyceraldehyde 3-phosphate. Reaction R01061 (U737_04445, gap), as in step 2 of module M00002.
4. D-Glyceraldehyde 3-phosphate <=> Glycerone phosphate. Reaction R01015 (U737_18035), as in step 1 of module M00002.
5. D-Glyceraldehyde 3-phosphate + Glycerone phosphate <=> D-Fructose 1,6-bisphosphate. D-Fructose 1,6-bisphosphate <=> Glycerone phosphate + D-Glyceraldehyde 3-phosphate (R01068, EC 4.1.2.13). Catalysed by fructose-bisphosphate aldolase, class II: U737_17890, U737_22190.
6. D-Fructose 1,6-bisphosphate => D-Fructose 6-phosphate. D-Fructose 1,6-bisphosphate + H2O <=> D-Fructose 6-phosphate + Orthophosphate (R00762, EC 3.1.3.11). Catalysed by fructose-1,6-bisphosphatase I: U737_11375.
7. D-Fructose 6-phosphate + D-Glyceraldehyde 3-phosphate <=> D-Erythrose 4-phosphate + D-Xylulose 5-phosphate. Reaction R01067 (U737_03395, U737_03400, tkt), as in step 8 of module M00004.
8. D-Erythrose 4-phosphate + Glycerone phosphate => Sedoheptulose 1,7-bisphosphate. Sedoheptulose 1,7-bisphosphate <=> Glycerone phosphate + D-Erythrose 4-phosphate (R01829, EC 4.1.2.13). Catalysed by fructose-bisphosphate aldolase, class II: U737_17890, U737_22190.
9. From the product of step 7: D-Erythrose 4-phosphate + D-Fructose 6-phosphate <=> Sedoheptulose 7-phosphate + D-Glyceraldehyde 3-phosphate. Reaction R08575 (U737_22195), as in step 7 of module M00004.
10. From the product of step 8: Sedoheptulose 1,7-bisphosphate => Sedoheptulose 7-phosphate. Reaction R01845. No gene is listed for this step.
11. Sedoheptulose 7-phosphate + D-Glyceraldehyde 3-phosphate <=> D-Ribose 5-phosphate + D-Xylulose 5-phosphate. Reaction R01641 (U737_03395, U737_03400, tkt), as in step 6 of module M00004.
12. D-Ribose 5-phosphate <=> D-Ribulose 5-phosphate. Reaction R01056 (rpiA), as in step 5 of module M00004.
13. From the product of step 11: D-Xylulose 5-phosphate <=> D-Ribulose 5-phosphate. Reaction R01529 (U737_16565), as in step 4 of module M00004.
14. D-Ribulose 5-phosphate => D-Ribulose 1,5-bisphosphate. Reaction R01523. No gene is listed for this step.

Glycolysis (Embden-Meyerhof pathway), glucose => pyruvate (module M00001, partly present):
1. alpha-D-Glucose => alpha-D-Glucose 6-phosphate. ATP + alpha-D-Glucose <=> ADP + alpha-D-Glucose 6-phosphate (R01786, EC 2.7.1.2). Catalysed by glucokinase: glk (U737_02660). Alternatively: Polyphosphate + alpha-D-Glucose <=> Polyphosphate + alpha-D-Glucose 6-phosphate (R02189, EC 2.7.1.63). Catalysed by polyphosphate glucokinase: U737_17000.
2. alpha-D-Glucose 6-phosphate <=> D-Fructose 6-phosphate. Reaction R13199 (U737_01905), as in step 9 of module M00004.
3. D-Fructose 6-phosphate => D-Fructose 1,6-bisphosphate. Reaction R00756 or R05805. No gene is listed for this step.
4. D-Fructose 1,6-bisphosphate <=> Glycerone phosphate + D-Glyceraldehyde 3-phosphate. Reaction R01068 (U737_17890, U737_22190), as in step 5 of module M00165.
5. Glycerone phosphate <=> D-Glyceraldehyde 3-phosphate. Reaction R01015 (U737_18035), as in step 1 of module M00002.
6. D-Glyceraldehyde 3-phosphate <=> 3-Phospho-D-glyceroyl phosphate. Reaction R01061 (U737_04445, gap), as in step 2 of module M00002.
7. 3-Phospho-D-glyceroyl phosphate <=> 3-Phospho-D-glycerate. Reaction R01512 (pgk), as in step 3 of module M00002.
8. 3-Phospho-D-glycerate <=> 2-Phospho-D-glycerate. Reaction R01518 (U737_21055), as in step 4 of module M00002.
9. 2-Phospho-D-glycerate <=> Phosphoenolpyruvate. Reaction R00658 (U737_05695), as in step 5 of module M00002.
10. Phosphoenolpyruvate => Pyruvate. Reaction R00200 (pyk), as in step 6 of module M00002.

Formaldehyde assimilation, serine pathway (module M00346, partly present):
1. Glycine => L-Serine. 5,10-Methylenetetrahydrofolate + Glycine + H2O <=> Tetrahydrofolate + L-Serine (R00945, EC 2.1.2.1). Catalysed by glycine hydroxymethyltransferase: U737_08930.
2. L-Serine => Hydroxypyruvate. L-Serine + Glyoxylate <=> Hydroxypyruvate + Glycine (R00588, EC 2.6.1.45). Catalysed by alanine-glyoxylate transaminase / serine-glyoxylate transaminase / serine-pyruvate transaminase: U737_10255.
3. Hydroxypyruvate => D-Glycerate. Reaction R01388. No gene is listed for this step.
4. D-Glycerate => 2-Phospho-D-glycerate. D-Glycerate + ATP <=> 2-Phospho-D-glycerate + ADP (R08572, EC 2.7.1.165). Catalysed by glycerate 2-kinase: U737_08935.
5. 2-Phospho-D-glycerate <=> Phosphoenolpyruvate. Reaction R00658 (U737_05695), as in step 5 of module M00002.
6. Phosphoenolpyruvate => Oxaloacetate. Reaction R00345 (U737_09435), as in step 3 of module M00173.
7. Oxaloacetate <=> (S)-Malate. Reaction R00342 (U737_08945), as in step 10 of module M00009.
8. (S)-Malate => L-Malyl-CoA. ATP + (S)-Malate + CoA <=> ADP + Orthophosphate + L-Malyl-CoA (R01256, EC 6.2.1.9). Catalysed by malate-CoA ligase subunit alpha: sucD (U737_10270); malate-CoA ligase subunit beta: U737_10265.
9. L-Malyl-CoA <=> Glyoxylate. L-Malyl-CoA <=> Acetyl-CoA + Glyoxylate (R00473, EC 4.1.3.24). Catalysed by malyl-CoA/(S)-citramalyl-CoA lyase: U737_10260.
10. Glyoxylate => Glycine. Reaction R00588 (U737_10255), as in step 2 of module M00346.

Further reactions:
- Acetyl-CoA => Malonyl-CoA. ATP + Acetyl-CoA + HCO3- <=> ADP + Orthophosphate + Malonyl-CoA (R00742, EC 6.4.1.2). Catalysed by acetyl-CoA carboxylase, biotin carboxylase subunit: accC (U737_07420); acetyl-CoA carboxylase carboxyl transferase subunit alpha: accA (U737_05660); acetyl-CoA carboxylase carboxyl transferase subunit beta: U737_12410; acetyl-CoA carboxylase biotin carboxyl carrier protein: U737_07415.
- Propanoyl-CoA <=> L-erythro-3-Methylmalyl-CoA. Propanoyl-CoA + Glyoxylate <=> L-erythro-3-Methylmalyl-CoA (R00934, EC 4.1.3.24). Catalysed by malyl-CoA/(S)-citramalyl-CoA lyase: U737_10260.
- (3S)-Citramalyl-CoA <=> Acetyl-CoA + Pyruvate (R00237, EC 4.1.3.25). Catalysed by malyl-CoA/(S)-citramalyl-CoA lyase: U737_10260.
- Glyoxylate + L-Glutamate => 2-Oxoglutarate + Glycine. Glycine + 2-Oxoglutarate <=> Glyoxylate + L-Glutamate (R00372, EC 2.6.1.44). Catalysed by alanine-glyoxylate transaminase / serine-glyoxylate transaminase / serine-pyruvate transaminase: U737_10255.
- Glyoxylate => Glycine. L-Alanine + Glyoxylate <=> Pyruvate + Glycine (R00369, EC 2.6.1.44). Catalysed by alanine-glyoxylate transaminase / serine-glyoxylate transaminase / serine-pyruvate transaminase: U737_10255.
- (S)-Malate <=> Pyruvate. (S)-Malate + NAD+ <=> Pyruvate + CO2 + NADH + H+ (R00214, EC 1.1.1.38). Catalysed by malate dehydrogenase (oxaloacetate-decarboxylating): U737_07340.
- CO2 <=> Formylmethanofuran. Formylmethanofuran + 2 Oxidized ferredoxin + H2O <=> Methanofuran + 2 Reduced ferredoxin + CO2 + 2 H+ (R03015, EC 1.2.7.12). Catalysed by formylmethanofuran dehydrogenase subunit A: U737_16710, U737_20585; formylmethanofuran dehydrogenase subunit B: U737_20580; formylmethanofuran dehydrogenase subunit C: U737_20595.
- Formylmethanofuran => 5-Formyl-5,6,7,8-tetrahydromethanopterin. Formylmethanofuran + 5,6,7,8-Tetrahydromethanopterin <=> Methanofuran + 5-Formyl-5,6,7,8-tetrahydromethanopterin (R03390, EC 2.3.1.101). Catalysed by formylmethanofuran--tetrahydromethanopterin N-formyltransferase: fhcD (U737_20590).
- 5-Formyl-5,6,7,8-tetrahydromethanopterin <=> 5,10-Methenyltetrahydromethanopterin. 5,10-Methenyltetrahydromethanopterin + H2O <=> 5-Formyl-5,6,7,8-tetrahydromethanopterin + H+ (R03464, EC 3.5.4.27). Catalysed by methenyltetrahydromethanopterin cyclohydrolase: U737_14820.
- Acetate => Acetyl-CoA. ATP + Acetate + CoA <=> AMP + Diphosphate + Acetyl-CoA (R00235, EC 6.2.1.1). Catalysed by acetyl-CoA synthetase: acs (U737_11300).
- Formate + Tetrahydrofolate => 10-Formyltetrahydrofolate. Tetrahydrofolate + Formate + ATP <=> ADP + Orthophosphate + 10-Formyltetrahydrofolate (R00943, EC 6.3.4.3). Catalysed by formate--tetrahydrofolate ligase: U737_09510.
- 10-Formyltetrahydrofolate => 5,10-Methenyltetrahydrofolate. 5,10-Methenyltetrahydrofolate + H2O <=> 10-Formyltetrahydrofolate + H+ (R01655, EC 3.5.4.9). Catalysed by methenyltetrahydrofolate cyclohydrolase: U737_18255.
- D-Ribulose 5-phosphate + Formaldehyde <=> D-arabino-Hex-3-ulose 6-phosphate (R05338, EC 4.1.2.43). Catalysed by 3-hexulose-6-phosphate synthase: hxlA (U737_21900).
- D-Ribose 5-phosphate <=> 5-Phospho-alpha-D-ribose 1-diphosphate. ATP + D-Ribose 5-phosphate <=> AMP + 5-Phospho-alpha-D-ribose 1-diphosphate (R01049, EC 2.7.6.1). Catalysed by ribose-phosphate pyrophosphokinase: U737_04200.
- (Z)-But-2-ene-1,2,3-tricarboxylate <=> (2S,3R)-3-Hydroxybutane-1,2,3-tricarboxylate. (2S,3R)-3-Hydroxybutane-1,2,3-tricarboxylate <=> (Z)-But-2-ene-1,2,3-tricarboxylate + H2O (R04425, EC 4.2.1.99). Catalysed by aconitate hydratase 2 / 2-methylisocitrate dehydratase: acnB.
- Crotonoyl-CoA => Butanoyl-CoA. Butanoyl-CoA + NAD+ <=> Crotonoyl-CoA + NADH + H+ (R01171, EC 1.3.1.44). Catalysed by enoyl-[acyl-carrier protein] reductase / trans-2-enoyl-CoA reductase (NAD+): U737_06065.
- 2-Oxoglutarate => Succinyl-CoA. 2-Oxoglutarate + CoA + NAD+ <=> Succinyl-CoA + CO2 + NADH + H+ (R08549, EC 1.2.1.105). Catalysed by 2-oxoglutarate dehydrogenase E1 component: U737_09765; dihydrolipoyl dehydrogenase: lpdA; 2-oxoglutarate dehydrogenase E2 component (dihydrolipoamide succinyltransferase): odhB.
- alpha-D-Glucose 6-phosphate <=> beta-D-Fructose 6-phosphate (R02740, EC 5.3.1.9). Catalysed by glucose-6-phosphate isomerase: U737_01905.
- L-Serine => Ammonia + Pyruvate. L-Serine <=> Pyruvate + Ammonia (R00220, EC 4.3.1.17, 4.3.1.19). Catalysed by L-serine dehydratase: U737_16620; threonine dehydratase: ilvA (U737_09520).
- Formylmethanofuran => Formate. Formylmethanofuran + H2O <=> Formate + Methanofuran (R08060, EC 1.2.7.12). Catalysed by formylmethanofuran dehydrogenase subunit A: U737_16710, U737_20585; formylmethanofuran dehydrogenase subunit B: U737_20580; formylmethanofuran dehydrogenase subunit C: U737_20595.
- Formate => CO2. Formate + NAD+ <=> H+ + CO2 + NADH (R00519, EC 1.17.1.9). Catalysed by formate dehydrogenase major subunit: U737_05755; formate dehydrogenase iron-sulfur subunit: U737_05760; formate dehydrogenase subunit delta: U737_05745; formate dehydrogenase subunit gamma: U737_05765.
- 5,10-Methylenetetrahydromethanopterin => 5,10-Methenyltetrahydromethanopterin. 5,10-Methylenetetrahydromethanopterin + NADP+ <=> 5,10-Methenyltetrahydromethanopterin + NADPH (R08059, EC 1.5.1.-). Catalysed by methylene-tetrahydromethanopterin dehydrogenase: U737_17075, U737_17080.
- Formaldehyde => 5,10-Methylenetetrahydromethanopterin. 5,6,7,8-Tetrahydromethanopterin + Formaldehyde <=> 5,10-Methylenetetrahydromethanopterin + H2O (R08058, EC 4.2.1.147). Catalysed by 5,6,7,8-tetrahydromethanopterin hydro-lyase: fae (U737_02620), fae (U737_05120), fae (U737_11025), fae (U737_14805).
- Links beta-D-Glucose and D-Glucono-1,5-lactone. beta-D-Glucose + NAD+ <=> D-Glucono-1,5-lactone + NADH + H+ (R01520, EC 1.1.1.47). Catalysed by glucose 1-dehydrogenase: U737_06170.
- D-Glucono-1,5-lactone => D-Gluconic acid. D-Glucono-1,5-lactone + H2O <=> D-Gluconic acid (R01519, EC 3.1.1.17). Catalysed by gluconolactonase: U737_10705.
- Links beta-D-Glucose and D-Glucono-1,5-lactone. beta-D-Glucose + NADP+ <=> D-Glucono-1,5-lactone + NADPH + H+ (R01521, EC 1.1.1.47). Catalysed by glucose 1-dehydrogenase: U737_06170.

Modules complete in this genome:
- Serine biosynthesis, glycerate-3P => serine (M00020)
- Cysteine biosynthesis, serine => cysteine (M00021)
- Citrate cycle, first carbon oxidation, oxaloacetate => 2-oxoglutarate (M00010)
- Citrate cycle, second carbon oxidation, 2-oxoglutarate => oxaloacetate (M00011)
- Glycolysis, core module involving three-carbon compounds (M00002)
- Pentose phosphate pathway (Pentose phosphate cycle) (M00004)
- PRPP biosynthesis, ribose-5P => PRPP (M00005)
- Pentose phosphate pathway, oxidative phase, glucose-6P => ribulose-5P (M00006)
- Pentose phosphate pathway, non-oxidative phase, fructose-6P => ribose-5P (M00007)
- Entner-Doudoroff pathway, glucose-6P => glyceraldehyde-3P + pyruvate (M00008)
- Citrate cycle (TCA cycle, Krebs cycle) (M00009)
- Glycine cleavage system (M00621)
- Phosphate acetyltransferase-acetate kinase pathway, acetyl-CoA => acetate (M00579)
- Methane oxidation, methanotroph, methane => formaldehyde (M00174)
- CAM (Crassulacean acid metabolism), dark (M00168)
- Pyruvate oxidation, pyruvate => acetyl-CoA (M00307)
